Pathway: Oxidative phosphorylation - Rhodovulum sp. MB263
KEGG pathway rhm00190
Organism: Rhodovulum sp. MB263 (Prokaryotes > Bacteria > Alphaproteobacteria > Rhodovulum)
The steps and any description are KEGG's general ones. This genome's genes are matched to them by orthology.
Class: Metabolism > Energy metabolism

Reactions
- Succinate + Quinone => Fumarate + Hydroquinone. Quinone + Succinate <=> Hydroquinone + Fumarate (R02164, EC 1.3.5.1). Catalysed by succinate dehydrogenase flavoprotein subunit: B5V46_04510; succinate dehydrogenase iron-sulfur subunit: B5V46_04525; succinate dehydrogenase cytochrome b subunit: B5V46_04500; succinate dehydrogenase membrane anchor subunit: B5V46_04505.
- Ubiquinone + NADH + H+ => Ubiquinol + NAD+. Ubiquinone + NADH + H+ + 4 H+ <=> Ubiquinol + NAD+ + 4 H+ (R11945, EC 7.1.1.2). Catalysed by NADH-quinone oxidoreductase subunit A: B5V46_06155; NADH-quinone oxidoreductase subunit B: B5V46_06160; NADH-quinone oxidoreductase subunit C: B5V46_06165; NADH-quinone oxidoreductase subunit D: B5V46_06170; NADH-quinone oxidoreductase subunit E: B5V46_06175; NADH-quinone oxidoreductase subunit F: B5V46_06185; NADH-quinone oxidoreductase subunit G: B5V46_06195; NADH-quinone oxidoreductase subunit H: B5V46_06205; NADH-quinone oxidoreductase subunit I: B5V46_06210; NADH-quinone oxidoreductase subunit J: B5V46_06220; NADH-quinone oxidoreductase subunit K: B5V46_06225; NADH-quinone oxidoreductase subunit L: B5V46_06230; NADH-quinone oxidoreductase subunit M: B5V46_06235; NADH-quinone oxidoreductase subunit N: B5V46_06240.

Other genes on the map
- B5V46_06015: nucleotide-disulfide oxidoreductase [K03885; EC 1.6.5.9]
- B5V46_17605: ubiquinol-cytochrome c reductase iron-sulfur subunit [K00411; EC 7.1.1.8]
- B5V46_17600: cytochrome b [K00412]
- B5V46_17595: cytochrome c1 [K00413]
- B5V46_07025: hypothetical protein [K02259; EC 1.17.99.9]
- B5V46_02725: cytochrome-c oxidase, cbb3-type subunit I [K00404; EC 7.1.1.9]
- B5V46_02730: cytochrome-c oxidase, cbb3-type subunit II [K00405]
- B5V46_02735: hypothetical protein [K00407]
- B5V46_02740: cytochrome-c oxidase, cbb3-type subunit III [K00406]
- B5V46_15340: cytochrome d terminal oxidase subunit 1 [K00425; EC 7.1.1.7]
- B5V46_15345: cytochrome d ubiquinol oxidase subunit II [K00426; EC 7.1.1.7]
- B5V46_15350: cyd operon protein YbgT [K00424; EC 7.1.1.7]
- B5V46_02655: hypothetical protein [K08738]
- B5V46_11225: cytochrome C [K08738]
- B5V46_02515: hypothetical protein [K08738]
- B5V46_05400: F0F1 ATP synthase subunit alpha [K02111; EC 7.1.2.2, 7.2.2.1]
- B5V46_05410: F0F1 ATP synthase subunit beta [K02112; EC 7.1.2.2, 7.2.2.1]
- B5V46_05405: F0F1 ATP synthase subunit gamma [K02115]
- B5V46_05395: F0F1 ATP synthase subunit delta [K02113]
- B5V46_05415: ATP synthase F1 subunit epsilon [K02114]
- B5V46_14130: F0F1 ATP synthase subunit A [K02108]
- B5V46_14115: ATP F0F1 synthase subunit B [K02109]
- B5V46_14120: ATP F0F1 synthase subunit B' [K02109]
- B5V46_14125: ATP synthase subunit C [K02110]
- B5V46_04395: plasma-membrane proton-efflux P-type ATPase [K01535; EC 7.1.2.1]
- B5V46_05895: hypothetical protein [K01507; EC 3.6.1.1]
- B5V46_02930: manganese-dependent inorganic pyrophosphatase [K15986; EC 3.6.1.1]
- B5V46_08805: RNA degradosome polyphosphate kinase [K00937; EC 2.7.4.1]
- B5V46_09755: polyphosphate kinase 2 [K22468; EC 2.7.4.34]
- B5V46_10330: polyphosphate kinase 2 [K22468; EC 2.7.4.34]

Modules complete in this genome
- Cytochrome c oxidase, cbb3-type (M00156)
- Cytochrome bd ubiquinol oxidase (M00153)
- NADH:quinone oxidoreductase, prokaryotes (M00144)
- Succinate dehydrogenase, prokaryotes (M00149)
- Cytochrome bc1 complex respiratory unit (M00151)
- F-type ATPase, prokaryotes and chloroplasts (M00157)
